A KEGG organism pathway
Organism: Diabrotica virgifera virgifera (western corn rootworm) (Eukaryotes > Animals > Insects > Coleoptera) (part 6 of 9)
The steps and any description are KEGG's general ones. This genome's genes are matched to them by orthology.

Further reactions
- Acetaldehyde <=> Acetate. Acetaldehyde + NAD+ + H2O <=> Acetate + NADH + H+ (R00710, EC 1.2.1.3). Catalysed by aldehyde dehydrogenase (NAD+): 114327925, 126888229; aldehyde dehydrogenase family 7 member A1: Aldh7A1.
- Acetaldehyde <=> Acetate. Acetaldehyde + NADP+ + H2O <=> Acetate + NADPH + H+ (R00711, EC 1.2.1.5). Catalysed by aldehyde dehydrogenase (NAD(P)+): 114329600, 114329601.
- Acetyl phosphate <=> Acetate. Acetyl phosphate + H2O <=> Acetate + Orthophosphate (R00317, EC 3.6.1.7). Catalysed by acylphosphatase: 114331835, 114335170.
- Pyruvate <=> Acetyl-CoA. Pyruvate + CoA + NAD+ <=> Acetyl-CoA + CO2 + NADH + H+ (R00209, EC 1.2.1.104). Catalysed by pyruvate dehydrogenase E1 component subunit alpha: 114332656, 114341815; pyruvate dehydrogenase E1 component subunit beta: Pdhb (114341382); dihydrolipoyl dehydrogenase: 114341929; pyruvate dehydrogenase E2 component (dihydrolipoyllysine-residue acetyltransferase): muc (126886826).
- Pyruvate <=> (S)-Lactate. (S)-Lactate + NAD+ <=> Pyruvate + NADH + H+ (R00703, EC 1.1.1.27). Catalysed by L-lactate dehydrogenase: 114329819.
- Pyruvate <=> L-Cysteine. L-Cysteine + H2O <=> Hydrogen sulfide + Pyruvate + Ammonia (R00782, EC 4.4.1.13). Catalysed by kynurenine---oxoglutarate transaminase / cysteine-S-conjugate beta-lyase / glutamine---phenylpyruvate transaminase: 114324373, 114329352, 114330702, 126883451.
- L-Cystine <=> Thiocysteine. L-Cystine + H2O <=> Pyruvate + Ammonia + Thiocysteine (R02408, EC 4.4.1.13). Catalysed by kynurenine---oxoglutarate transaminase / cysteine-S-conjugate beta-lyase / glutamine---phenylpyruvate transaminase: 114324373, 114329352, 114330702, 126883451.
- L-Cysteate <=> 3-Sulfopyruvate. L-Cysteate + 2-Oxoglutarate <=> 3-Sulfopyruvate + L-Glutamate (R02433, EC 2.6.1.1). Catalysed by aspartate aminotransferase, cytoplasmic: Got1; aspartate aminotransferase, mitochondrial: Got2, 126885189, 126885190.
- 3-Sulfinylpyruvate <=> 3-Sulfino-L-alanine. 3-Sulfino-L-alanine + 2-Oxoglutarate <=> 3-Sulfinylpyruvate + L-Glutamate (R02619, EC 2.6.1.1). Catalysed by aspartate aminotransferase, cytoplasmic: Got1; aspartate aminotransferase, mitochondrial: Got2, 126885189, 126885190.
- 3-Sulfino-L-alanine <=> L-Cysteine. L-Cysteine + Oxygen <=> 3-Sulfino-L-alanine (R00893, EC 1.13.11.20). Catalysed by cysteine dioxygenase: 114333832.
- 3-Sulfino-L-alanine <=> Hypotaurine. 3-Sulfino-L-alanine <=> Hypotaurine + CO2 (R02466, EC 4.1.1.15, 4.1.1.29). Catalysed by glutamate decarboxylase: 126882944; sulfinoalanine decarboxylase / aspartate 1-decarboxylase: 114338200, b.
- Taurine <=> L-Cysteate. L-Cysteate <=> Taurine + CO2 (R01682, EC 4.1.1.15, 4.1.1.29). Catalysed by glutamate decarboxylase: 126882944; sulfinoalanine decarboxylase / aspartate 1-decarboxylase: 114338200, b.
- Mercaptopyruvate <=> L-Cysteine. L-Cysteine + 2-Oxoglutarate <=> Mercaptopyruvate + Glutamate (R00896, EC 2.6.1.1). Catalysed by aspartate aminotransferase, cytoplasmic: Got1; aspartate aminotransferase, mitochondrial: Got2, 126885189, 126885190.
- Phosphoenolpyruvate <=> Pyruvate. Nucleoside triphosphate + Pyruvate <=> NDP + Phosphoenolpyruvate (R02320, EC 2.7.1.40). Catalysed by pyruvate kinase: 126885211, 126887909.
- 2-Oxoglutarate <=> Succinyl-CoA. 2-Oxoglutarate + CoA + NAD+ <=> Succinyl-CoA + CO2 + NADH + H+ (R08549, EC 1.2.1.105). Catalysed by 2-oxoglutarate dehydrogenase E1 component: Nc73EF, 114347743; dihydrolipoyl dehydrogenase: 114341929; 2-oxoglutarate dehydrogenase E2 component (dihydrolipoamide succinyltransferase): 126880370.
- D-Glutamate <=> D-Glutamine. D-Glutamine + H2O <=> D-Glutamate + Ammonia (R01579, EC 3.5.1.2). Catalysed by glutaminase: 126893188.
- Desmosterol <=> Cholesterol. Cholesterol + NADP+ <=> Desmosterol + H+ + NADPH (R01457, EC 1.3.1.72). Catalysed by Delta24-sterol reductase: 114325123, 114337075.
- 7-Dehydrodesmosterol <=> 7-Dehydrocholesterol. 7-Dehydrodesmosterol + NADPH + H+ <=> 7-Dehydrocholesterol + NADP+ (R07507, EC 1.3.1.72). Catalysed by Delta24-sterol reductase: 114325123, 114337075.
- Lathosterol <=> 5alpha-Cholesta-7,24-dien-3beta-ol. Lathosterol + NADP+ <=> 5alpha-Cholesta-7,24-dien-3beta-ol + NADPH + H+ (R05703, EC 1.3.1.72). Catalysed by Delta24-sterol reductase: 114325123, 114337075.
- 2-Methylpropanoyl-CoA <=> 2-Methylprop-2-enoyl-CoA. 2-Methylpropanoyl-CoA + Acceptor <=> 2-Methylprop-2-enoyl-CoA + Reduced acceptor (R02661, EC 1.3.8.1, 1.3.8.5, 1.3.8.7). Catalysed by butyryl-CoA dehydrogenase: 114337222, Arc42; acyl-CoA dehydrogenase: Mcad; short-chain 2-methylacyl-CoA dehydrogenase: 126884904, 126888455.
- 2-Methylprop-2-enoyl-CoA <=> (S)-3-Hydroxyisobutyryl-CoA. 2-Methylprop-2-enoyl-CoA + H2O <=> (S)-3-Hydroxyisobutyryl-CoA (R04224, EC 4.2.1.17). Catalysed by enoyl-CoA hydratase: Echs1; enoyl-CoA hydratase / long-chain 3-hydroxyacyl-CoA dehydrogenase: Mtpalpha.
- (S)-3-Hydroxyisobutyryl-CoA <=> (S)-3-Hydroxyisobutyrate. (S)-3-Hydroxyisobutyryl-CoA + H2O <=> CoA + (S)-3-Hydroxyisobutyrate (R05064, EC 3.1.2.4). Catalysed by 3-hydroxyisobutyryl-CoA hydrolase: 114324145, 114324146, 114324149, 114324151, 114326753, 114332214, 114332216, 126882990.
- (S)-3-Hydroxyisobutyrate <=> (S)-Methylmalonate semialdehyde. (S)-3-Hydroxyisobutyrate + NAD+ <=> (S)-Methylmalonate semialdehyde + NADH + H+ (R05066, EC 1.1.1.31). Catalysed by 3-hydroxyisobutyrate/3-hydroxypropionate dehydrogenase: 114330869.
- (S)-Methylmalonate semialdehyde <=> Propanoyl-CoA. (S)-Methylmalonate semialdehyde + CoA + NAD+ <=> Propanoyl-CoA + CO2 + NADH + H+ (R00935, EC 1.2.1.27). Catalysed by malonate-semialdehyde dehydrogenase (acetylating) / methylmalonate-semialdehyde dehydrogenase: 126886359.
- (S)-Methylmalonate semialdehyde <=> Methylmalonate. (S)-Methylmalonate semialdehyde + NAD+ + H2O <=> Methylmalonate + NADH + H+ (R03869, EC 1.2.1.3). Catalysed by aldehyde dehydrogenase (NAD+): 114327925, 126888229; aldehyde dehydrogenase family 7 member A1: Aldh7A1.
- (S)-Methylmalonate semialdehyde <=> L-3-Aminoisobutanoate. L-3-Aminoisobutanoate + 2-Oxoglutarate <=> (S)-Methylmalonate semialdehyde + L-Glutamate (R04188, EC 2.6.1.22). Catalysed by 4-aminobutyrate aminotransferase / (S)-3-amino-2-methylpropionate transaminase: 114326932, 114326934, 114327771, 126889617.
- 2-Methylpropanoyl-CoA <=> [Dihydrolipoyllysine-residue (2-methylpropanoyl)transferase] S-(2-methylpropanoyl)dihydrolipoyllysine. 2-Methylpropanoyl-CoA + Enzyme N6-(dihydrolipoyl)lysine <=> CoA + [Dihydrolipoyllysine-residue (2-methylpropanoyl)transferase] S-(2-methylpropanoyl)dihydrolipoyllysine (R02662, EC 2.3.1.168). Catalysed by 2-oxoisovalerate dehydrogenase E2 component (dihydrolipoyl transacylase): Dbct.
- (9Z,12Z,15Z)-Octadecatrienoic acid <=> Phosphatidylcholine. Phosphatidylcholine + H2O <=> 1-Acyl-sn-glycero-3-phosphocholine + (9Z,12Z,15Z)-Octadecatrienoic acid (R07859, EC 3.1.1.4). Catalysed by secretory phospholipase A2: 114330014, 114335054, 126887770, 126891601, 126892882, 126892884; phospholipase B1, membrane-associated: 114327061; calcium-independent phospholipase A2: iPLA2-VIA (114327054).
- Phosphatidylcholine <=> Phosphatidate. Phosphatidylcholine + H2O <=> Phosphatidate + Choline (R01310, EC 3.1.4.4). Catalysed by phospholipase D1/2: 114328626; phospholipase D3/4: 114325269.
- Phosphatidylcholine <=> Phosphatidylserine. Phosphatidylcholine + L-Serine <=> Phosphatidylserine + Choline (R07377). Catalysed by phosphatidylserine synthase 1: l(3)77CDf (114331204).
- Phenylpyruvate <=> 2-Hydroxyphenylacetate. Phenylpyruvate + Oxygen <=> 2-Hydroxyphenylacetate + CO2 (R01372, EC 1.13.11.27). Catalysed by 4-hydroxyphenylpyruvate dioxygenase: 114324960.
- Phenylpyruvate <=> 2-Hydroxy-3-phenylpropenoate (R01378, EC 5.3.2.1). Catalysed by phenylpyruvate tautomerase: 114332264, 114332265.
- Phenylacetic acid <=> Phenylacetaldehyde. Phenylacetaldehyde + NAD+ + H2O <=> Phenylacetic acid + NADH + H+ (R02536, EC 1.2.1.5). Catalysed by aldehyde dehydrogenase (NAD(P)+): 114329600, 114329601.
- Phenylacetic acid <=> Phenylacetaldehyde. Phenylacetaldehyde + NADP+ + H2O <=> Phenylacetic acid + NADPH + H+ (R02537, EC 1.2.1.5). Catalysed by aldehyde dehydrogenase (NAD(P)+): 114329600, 114329601.
- 3-Fumarylpyruvate <=> Fumarate + Pyruvate. 3-Fumarylpyruvate + H2O <=> Fumarate + Pyruvate (R01085, EC 3.7.1.5). Catalysed by acylpyruvate hydrolase: 114326688.
- L-Phenylalanine <=> Phenethylamine. L-Phenylalanine <=> Phenethylamine + CO2 (R00699, EC 4.1.1.28). Catalysed by aromatic-L-amino-acid/L-tryptophan decarboxylase: 114324460, 114324462, 114324464.
- L-Phenylalanine <=> L-Tyrosine. Tetrahydrobiopterin + L-Phenylalanine + Oxygen <=> Dihydrobiopterin + L-Tyrosine + H2O (R01795, EC 1.14.16.1). Catalysed by phenylalanine-4-hydroxylase: 126891739.
- L-Tyrosine + 3,4-Dihydroxy-L-phenylalanine <=> Dopaquinone. 3,4-Dihydroxy-L-phenylalanine + L-Tyrosine + Oxygen <=> Dopaquinone + 3,4-Dihydroxy-L-phenylalanine + H2O (R02078, EC 1.14.18.1). Catalysed by tyrosinase: 126887456.
- 3-(4-Hydroxyphenyl)pyruvate <=> 2-Hydroxy-3-(4-hydroxyphenyl)propenoate (R03342, EC 5.3.2.1). Catalysed by phenylpyruvate tautomerase: 114332264, 114332265.
- 4-Hydroxyphenylacetaldehyde <=> 4-Hydroxyphenylacetate. 4-Hydroxyphenylacetaldehyde + NAD+ + H2O <=> 4-Hydroxyphenylacetate + NADH + H+ (R02695, EC 1.2.1.5). Catalysed by aldehyde dehydrogenase (NAD(P)+): 114329600, 114329601.
- 4-Hydroxyphenylacetaldehyde <=> 4-Hydroxyphenylacetate. 4-Hydroxyphenylacetaldehyde + NADP+ + H2O <=> 4-Hydroxyphenylacetate + NADPH + H+ (R02697, EC 1.2.1.5). Catalysed by aldehyde dehydrogenase (NAD(P)+): 114329600, 114329601.
- Caffeate <=> Caffeoyl-CoA. ATP + Caffeate + CoA <=> AMP + Diphosphate + Caffeoyl-CoA (R01943, EC 6.2.1.12). Catalysed by 4-coumarate--CoA ligase: 114336452, 114336561, 114336691, 114339308, 114340025, 126881961, 126884185, 126886415, 126891863, 126892159, 126892160, 126892161, 126892162, 126892163.
- Ferulate <=> Feruloyl-CoA. ATP + Ferulate + CoA <=> AMP + Diphosphate + Feruloyl-CoA (R02194, EC 6.2.1.12). Catalysed by 4-coumarate--CoA ligase: 114336452, 114336561, 114336691, 114339308, 114340025, 126881961, 126884185, 126886415, 126891863, 126892159, 126892160, 126892161, 126892162, 126892163.
- Sinapate <=> Sinapoyl-CoA. ATP + Sinapate + CoA <=> AMP + Diphosphate + Sinapoyl-CoA (R02221, EC 6.2.1.12). Catalysed by 4-coumarate--CoA ligase: 114336452, 114336561, 114336691, 114339308, 114340025, 126881961, 126884185, 126886415, 126891863, 126892159, 126892160, 126892161, 126892162, 126892163.
- 5-Hydroxyferulic acid <=> 5-Hydroxyferuloyl-CoA. 5-Hydroxyferulic acid + CoA + ATP <=> 5-Hydroxyferuloyl-CoA + AMP + Diphosphate (R06583, EC 6.2.1.12). Catalysed by 4-coumarate--CoA ligase: 114336452, 114336561, 114336691, 114339308, 114340025, 126881961, 126884185, 126886415, 126891863, 126892159, 126892160, 126892161, 126892162, 126892163.
- 4-Coumaryl alcohol <=> p-Hydroxyphenyl lignin (R04007, EC 1.11.1.7). Catalysed by peroxiredoxin 6: 114342412.
- Coniferyl alcohol <=> Guaiacyl lignin (R02596, EC 1.11.1.7). Catalysed by peroxiredoxin 6: 114342412.
- Sinapyl alcohol <=> Syringyl lignin (R03919, EC 1.11.1.7). Catalysed by peroxiredoxin 6: 114342412.
- 2,3-Bisphospho-D-glycerate <=> 2-Phospho-D-glycerate. 2,3-Bisphospho-D-glycerate + H2O <=> 2-Phospho-D-glycerate + Orthophosphate (R09532, EC 3.1.3.80). Catalysed by multiple inositol-polyphosphate phosphatase / 2,3-bisphosphoglycerate 3-phosphatase: 114330907, 114333482.
- D-Ribulose 5-phosphate <=> D-Ribulose. ATP + D-Ribulose <=> ADP + D-Ribulose 5-phosphate (R01526, EC 2.7.1.47). Catalysed by D-ribulokinase: 114326390, 114338440.
- GMP <=> GDP. GDP + H2O <=> GMP + Orthophosphate (R00328, EC 3.6.1.6). Catalysed by ectonucleoside triphosphate diphosphohydrolase 5/6: 114335022; soluble calcium-activated nucleotidase 1: 114343207.
- Guanosine 3'-diphosphate 5'-triphosphate <=> Guanosine 3',5'-bis(diphosphate). Guanosine 3'-diphosphate 5'-triphosphate + H2O <=> Guanosine 3',5'-bis(diphosphate) + Orthophosphate (R03409, EC 3.6.1.11). Catalysed by exopolyphosphatase: 114327682, 114327683.
- GDP <=> GTP. GTP + Pyruvate <=> GDP + Phosphoenolpyruvate (R00430, EC 2.7.1.40). Catalysed by pyruvate kinase: 126885211, 126887909.
- GTP <=> 3',5'-Cyclic GMP. GTP <=> 3',5'-Cyclic GMP + Diphosphate (R00434, EC 4.6.1.1, 4.6.1.2). Catalysed by adenylate cyclase: 114327672; guanylate cyclase, other: 114325468, Gyc88E (114329289), Gyc32E (114330024), 114331771, 114331778; adenylate cyclase 1: rut (114325217); adenylate cyclase 2: Adcy2 (126881922); adenylate cyclase 3: Ac3 (114331837); adenylate cyclase 5: 114330194; adenylate cyclase 8: Adcy8 (126881536); adenylate cyclase 9: Ac13E (114327121); adenylate cyclase 10: 114330859; guanylate cyclase soluble subunit alpha: Gycalpha99B (114327624); guanylate cyclase soluble subunit beta: Gycbeta100B (114327654); guanylate cyclase 2F: 114348418; atrial natriuretic peptide receptor 1: 114332482, 126890086.
- 3',5'-Cyclic GMP <=> GMP. 3',5'-Cyclic GMP + H2O <=> GMP (R01234, EC 3.1.4.17, 3.1.4.35). Catalysed by retinal rod rhodopsin-sensitive cGMP 3',5'-cyclic phosphodiesterase subunit delta: 114327123; high affinity cGMP-specific 3',5'-cyclic phosphodiesterase 9: 126889574; cGMP-specific 3',5'-cyclic phosphodiesterase, invertebrate: 114330622; cGMP-dependent 3',5'-cyclic phosphodiesterase: 126886613; cAMP and cAMP-inhibited cGMP 3',5'-cyclic phosphodiesterase 10: 114336462, 126889476.
- Xanthosine 5'-phosphate <=> Xanthosine. Xanthosine 5'-phosphate + H2O <=> Xanthosine + Orthophosphate (R02719, EC 3.1.3.5). Catalysed by 5'-nucleotidase: Nt5b; 5'-nucleotidase: 126890547.
- Xanthosine <=> Xanthine. Xanthosine + Orthophosphate <=> Xanthine + alpha-D-Ribose 1-phosphate (R02297, EC 2.4.2.1). Catalysed by purine-nucleoside phosphorylase: 114331880, 114337156, 126893222.
- 1,7-Dimethylxanthine <=> 1,7-Dimethyluric acid. 1,7-Dimethylxanthine + Oxygen + H2O <=> 1,7-Dimethyluric acid + Hydrogen peroxide (R07977, EC 1.17.3.2). Catalysed by xanthine dehydrogenase/oxidase: 114324830, 114324839, 114325663, 114327560, ry.
- dGTP <=> dGMP. dGTP + H2O <=> dGMP + Diphosphate (R01855, EC 3.6.1.-). Catalysed by XTP/dITP diphosphohydrolase: 114325155.
- Deoxyguanosine <=> dGMP. ATP + Deoxyguanosine <=> ADP + dGMP (R01967, EC 2.7.1.145). Catalysed by deoxynucleoside kinase: 114326361, 126881083.
- Deoxyguanosine <=> dGMP. dGMP + H2O <=> Deoxyguanosine + Orthophosphate (R01968, EC 3.1.3.5, 3.1.3.89). Catalysed by 5'-nucleotidase: Nt5b; 5'-deoxynucleotidase: 126879714; 5'-nucleotidase: 126890547.
- Deoxyguanosine <=> Guanine. Deoxyguanosine + Orthophosphate <=> Guanine + 2-Deoxy-D-ribose 1-phosphate (R01969, EC 2.4.2.1). Catalysed by purine-nucleoside phosphorylase: 114331880, 114337156, 126893222.
- Dihydrofolate <=> Folate. Dihydrofolate + NAD+ <=> Folate + NADH + H+ (R02235, EC 1.5.1.3). Catalysed by dihydrofolate reductase: 126880619.
- Folate <=> Tetrahydrofolate. Tetrahydrofolate + 2 NAD+ <=> Folate + 2 NADH + 2 H+ (R00937, EC 1.5.1.3). Catalysed by dihydrofolate reductase: 126880619.
- Tetrahydrofolate <=> 10-Formyltetrahydrofolate. 10-Formyltetrahydrofolate + NADP+ + H2O <=> Tetrahydrofolate + CO2 + NADPH + H+ (R00941, EC 1.5.1.6). Catalysed by formyltetrahydrofolate dehydrogenase: 126882285.
- Folinic acid <=> 5,10-Methenyltetrahydrofolate. ATP + Folinic acid + H+ <=> ADP + Orthophosphate + 5,10-Methenyltetrahydrofolate (R02301, EC 6.3.3.2). Catalysed by 5-formyltetrahydrofolate cyclo-ligase: 126879716.
- Tetrahydrofolate <=> 10-Formyltetrahydrofolate. L-Methionyl-tRNA + 10-Formyltetrahydrofolate <=> Tetrahydrofolate + N-Formylmethionyl-tRNA (R03940, EC 2.1.2.9). Catalysed by methionyl-tRNA formyltransferase: 114337769.
- Tetrahydrofolate <=> 5,10-Methenyltetrahydrofolate. 5'-Phosphoribosylglycinamide + 5,10-Methenyltetrahydrofolate + H2O <=> 5'-Phosphoribosyl-N-formylglycinamide + Tetrahydrofolate (R04326, EC 2.1.2.2). Catalysed by phosphoribosylamine--glycine ligase / phosphoribosylglycinamide formyltransferase / phosphoribosylformylglycinamidine cyclo-ligase: Gart.
- Folate <=> Tetrahydrofolate. Tetrahydrofolate + 2 NADP+ <=> Folate + 2 NADPH + 2 H+ (R00940, EC 1.5.1.3). Catalysed by dihydrofolate reductase: 126880619.
- Dihydrofolate <=> Folate. Dihydrofolate + NADP+ <=> Folate + NADPH + H+ (R02236, EC 1.5.1.3). Catalysed by dihydrofolate reductase: 126880619.
- Methanethiol <=> Hydrogen sulfide. Methanethiol + Oxygen + H2O <=> Hydrogen sulfide + Formaldehyde + Hydrogen peroxide (R01851, EC 1.8.3.4). Catalysed by methanethiol oxidase: 114327870.
- AMP <=> Adenosine. ATP + Adenosine <=> ADP + AMP (R00185, EC 2.7.1.20). Catalysed by adenosine kinase: 114325512, 114329649, 114329652.
- Adenosine <=> Adenine. Adenosine + Orthophosphate <=> Adenine + alpha-D-Ribose 1-phosphate (R01561, EC 2.4.2.1). Catalysed by purine-nucleoside phosphorylase: 114331880, 114337156, 126893222.
- AMP <=> Adenine. AMP + Diphosphate <=> Adenine + 5-Phospho-alpha-D-ribose 1-diphosphate (R00190, EC 2.4.2.7). Catalysed by adenine phosphoribosyltransferase: 126886799.
- P1,P4-Bis(5'-adenosyl)tetraphosphate <=> ATP. P1,P4-Bis(5'-adenosyl)tetraphosphate + H2O <=> ATP + AMP (R00184, EC 3.6.1.17). Catalysed by bis(5'-nucleosidyl)-tetraphosphatase: 114338550, 114338552.
- ATP <=> 3',5'-Cyclic AMP. ATP <=> 3',5'-Cyclic AMP + Diphosphate (R00089, EC 4.6.1.1). Catalysed by adenylate cyclase: 114327672; adenylate cyclase 1: rut; adenylate cyclase 2: Adcy2; adenylate cyclase 3: Ac3; adenylate cyclase 5: 114330194; adenylate cyclase 8: Adcy8; adenylate cyclase 9: Ac13E; adenylate cyclase 10: 114330859.
- 3',5'-Cyclic AMP <=> AMP. 3',5'-Cyclic AMP + H2O <=> AMP (R00191, EC 3.1.4.17, 3.1.4.53). Catalysed by cAMP-specific phosphodiesterase 4: 114327290, 126889827; cGMP-dependent 3',5'-cyclic phosphodiesterase: 126886613; high affinity cAMP-specific and IBMX-insensitive 3',5'-cyclic phosphodiesterase 8: 114332298; cAMP and cAMP-inhibited cGMP 3',5'-cyclic phosphodiesterase 10: 114336462, 126889476.
- dATP <=> dADP. dATP + Pyruvate <=> dADP + Phosphoenolpyruvate (R01138, EC 2.7.1.40). Catalysed by pyruvate kinase: 126885211, 126887909.
- dADP <=> dAMP. ATP + dAMP <=> ADP + dADP (R01547, EC 2.7.4.3). Catalysed by adenylate kinase: Ak1, 114325332, Ak2, 126886400; adenylate kinase: Ak6.
- dAMP <=> Deoxyadenosine. dAMP + H2O <=> Deoxyadenosine + Orthophosphate (R02088, EC 3.1.3.5, 3.1.3.89). Catalysed by 5'-nucleotidase: Nt5b; 5'-deoxynucleotidase: 126879714; 5'-nucleotidase: 126890547.
- Deoxyadenosine <=> Deoxyinosine. Deoxyadenosine + H2O <=> Deoxyinosine + Ammonia (R02556, EC 3.5.4.4). Catalysed by adenosine deaminase CECR1: 114337182, 126878989, 126887040.
- Deoxyadenosine <=> Adenine. Deoxyadenosine + Orthophosphate <=> Adenine + 2-Deoxy-D-ribose 1-phosphate (R02557, EC 2.4.2.1). Catalysed by purine-nucleoside phosphorylase: 114331880, 114337156, 126893222.
- dAMP <=> Deoxyadenosine. ATP + Deoxyadenosine <=> ADP + dAMP (R02089, EC 2.7.1.145). Catalysed by deoxynucleoside kinase: 114326361, 126881083.
- Sulfite <=> Sulfate. Sulfite + Oxygen + H2O <=> Sulfate + Hydrogen peroxide (R00533, EC 1.8.3.1). Catalysed by sulfite oxidase: 114332354, 126884299.
- Hydrogen sulfide <=> S-Sulfanylglutathione. Hydrogen sulfide + Glutathione + Quinone <=> S-Sulfanylglutathione + Hydroquinone (R11929, EC 1.8.5.8). Catalysed by eukaryotic sulfide quinone oxidoreductase: Sqor (114327398).
- S-Sulfanylglutathione <=> Sulfite. S-Sulfanylglutathione + Oxygen + H2O <=> Glutathione + Sulfite (R08678, EC 1.13.11.18). Catalysed by sulfur dioxygenase: 114329705.
- Cob(I)yrinate a,c diamide <=> Adenosyl cobyrinate a,c diamide. Cob(I)yrinate a,c diamide + ATP <=> Adenosyl cobyrinate a,c diamide + Triphosphate (R05220, EC 2.5.1.17). Catalysed by cob(I)alamin adenosyltransferase: 126883347.
- 1-(5'-Phosphoribosyl)-5-amino-4-imidazolecarboxamide <=> 5-Amino-4-imidazolecarboxyamide. 1-(5'-Phosphoribosyl)-5-amino-4-imidazolecarboxamide + Diphosphate <=> 5-Amino-4-imidazolecarboxyamide + 5-Phospho-alpha-D-ribose 1-diphosphate (R04378, EC 2.4.2.7). Catalysed by adenine phosphoribosyltransferase: 126886799.
- Hypoxanthine <=> Deoxyinosine. Deoxyinosine + Orthophosphate <=> Hypoxanthine + 2-Deoxy-D-ribose 1-phosphate (R02748, EC 2.4.2.1). Catalysed by purine-nucleoside phosphorylase: 114331880, 114337156, 126893222.
- IMP <=> GMP. IMP + Ammonia + NADP+ <=> GMP + NADPH + H+ (R01134, EC 1.7.1.7). Catalysed by GMP reductase: 114332993.
- Dimethylallyl diphosphate <=> tRNA containing 6-isopentenyladenosine. Dimethylallyl diphosphate + tRNA adenine <=> Diphosphate + tRNA containing 6-isopentenyladenosine (R01122, EC 2.5.1.75). Catalysed by tRNA dimethylallyltransferase: 114331442.
- 3-Methyl-2-oxobutanoic acid <=> [Dihydrolipoyllysine-residue (2-methylpropanoyl)transferase] S-(2-methylpropanoyl)dihydrolipoyllysine. 3-Methyl-2-oxobutanoic acid + Enzyme N6-(lipoyl)lysine <=> [Dihydrolipoyllysine-residue (2-methylpropanoyl)transferase] S-(2-methylpropanoyl)dihydrolipoyllysine + CO2 (R01701, EC 1.2.4.4). Catalysed by 2-oxoisovalerate dehydrogenase E1 component subunit alpha: 114329755, 114344717; 2-oxoisovalerate dehydrogenase E1 component subunit beta: BckdhB.
- 2-Oxobutanoate <=> 2-(alpha-Hydroxypropyl)thiamine diphosphate. 2-Oxobutanoate + Thiamin diphosphate <=> 2-(alpha-Hydroxypropyl)thiamine diphosphate + CO2 (R10996, EC 1.2.4.4). Catalysed by 2-oxoisovalerate dehydrogenase E1 component subunit alpha: 114329755, 114344717; 2-oxoisovalerate dehydrogenase E1 component subunit beta: BckdhB.
- 2-(alpha-Hydroxypropyl)thiamine diphosphate <=> Enzyme N6-(S-propyldihydrolipoyl)lysine. 2-(alpha-Hydroxypropyl)thiamine diphosphate + Enzyme N6-(lipoyl)lysine <=> Enzyme N6-(S-propyldihydrolipoyl)lysine + Thiamin diphosphate (R10997, EC 1.2.4.4). Catalysed by 2-oxoisovalerate dehydrogenase E1 component subunit alpha: 114329755, 114344717; 2-oxoisovalerate dehydrogenase E1 component subunit beta: BckdhB.
- (S)-3-Methyl-2-oxopentanoic acid <=> [Dihydrolipoyllysine-residue (2-methylpropanoyl)transferase] S-(2-methylbutanoyl)dihydrolipoyllysine. (S)-3-Methyl-2-oxopentanoic acid + Enzyme N6-(lipoyl)lysine <=> [Dihydrolipoyllysine-residue (2-methylpropanoyl)transferase] S-(2-methylbutanoyl)dihydrolipoyllysine + CO2 (R04225, EC 1.2.4.4). Catalysed by 2-oxoisovalerate dehydrogenase E1 component subunit alpha: 114329755, 114344717; 2-oxoisovalerate dehydrogenase E1 component subunit beta: BckdhB.
- (S)-2-Methylbutanoyl-CoA <=> [Dihydrolipoyllysine-residue (2-methylpropanoyl)transferase] S-(2-methylbutanoyl)dihydrolipoyllysine. (S)-2-Methylbutanoyl-CoA + Enzyme N6-(dihydrolipoyl)lysine <=> CoA + [Dihydrolipoyllysine-residue (2-methylpropanoyl)transferase] S-(2-methylbutanoyl)dihydrolipoyllysine (R03174, EC 2.3.1.168). Catalysed by 2-oxoisovalerate dehydrogenase E2 component (dihydrolipoyl transacylase): Dbct.
- D-Fructose <=> D-Fructose 6-phosphate. ATP + D-Fructose <=> ADP + D-Fructose 6-phosphate (R00760, EC 2.7.1.1). Catalysed by hexokinase: 114343821.
- D-Fructose 1-phosphate <=> Glycerone phosphate. D-Fructose 1-phosphate <=> Glycerone phosphate + D-Glyceraldehyde (R02568, EC 4.1.2.13). Catalysed by fructose-bisphosphate aldolase, class I: 126886690, 126888345.
- alpha-D-Glucose <=> beta-D-Glucose (R01602, EC 5.1.3.3). Catalysed by aldose 1-epimerase: 126882391, 126882392, 126882393.
- beta-D-Glucose <=> beta-D-Glucose 6-phosphate. ATP + beta-D-Glucose <=> ADP + beta-D-Glucose 6-phosphate (R01600, EC 2.7.1.1). Catalysed by hexokinase: 114343821.
- CMP <=> Cytidine. CMP + H2O <=> Cytidine + Orthophosphate (R00511, EC 3.1.3.5, 3.1.3.91). Catalysed by 5'-nucleotidase: Nt5b; 5'-nucleotidase: 126890547; 7-methylguanosine nucleotidase: 114327699, 114327702.
- Cytidine <=> Uridine. Cytidine + H2O <=> Uridine + Ammonia (R01878, EC 3.5.4.5). Catalysed by cytidine deaminase: 114337888.
- Malonate <=> Malonyl-CoA. ATP + Malonate + CoA <=> AMP + Diphosphate + Malonyl-CoA (R12300, EC 6.2.1.76, 6.2.1.-). Catalysed by malonyl-CoA/methylmalonyl-CoA synthetase: Acsf3.
- Uracil <=> Pseudouridine 5'-phosphate. Uracil + D-Ribose 5-phosphate <=> Pseudouridine 5'-phosphate + H2O (R01055, EC 4.2.1.70). Catalysed by pseudouridylate synthase / pseudouridine kinase: 114336545.
- CMP <=> Cytidine. ATP + Cytidine <=> ADP + CMP (R00513, EC 2.7.1.48). Catalysed by uridine kinase: l(2)k01209 (114335670), 126884754.
- CMP <=> Cytidine. UTP + Cytidine <=> UDP + CMP (R00516). Catalysed by uridine kinase: l(2)k01209, 126884754.
- CMP <=> Cytidine. GTP + Cytidine <=> GDP + CMP (R00517, EC 2.7.1.48). Catalysed by uridine kinase: l(2)k01209, 126884754.
- CMP <=> Cytidine. dATP + Cytidine <=> dADP + CMP (R01548). Catalysed by uridine kinase: l(2)k01209, 126884754.
- CMP <=> Cytidine. dGTP + Cytidine <=> dGDP + CMP (R02091). Catalysed by uridine kinase: l(2)k01209, 126884754.
- CMP <=> Cytidine. dCTP + Cytidine <=> dCDP + CMP (R02371). Catalysed by uridine kinase: l(2)k01209, 126884754.
- CMP <=> Cytidine. dUTP + Cytidine <=> dUDP + CMP (R02372). Catalysed by uridine kinase: l(2)k01209, 126884754.
- CDP <=> CMP. ATP + CMP <=> ADP + CDP (R00512, EC 2.7.4.14). Catalysed by UMP-CMP kinase: Dak1; UMP-CMP kinase 2, mitochondrial: 114326405, 114329032, 114329042, 114331518.
- dUDP <=> dUMP. ATP + dUMP <=> ADP + dUDP (R02098, EC 2.7.4.9). Catalysed by dTMP kinase: 114331812.
- dUMP <=> dCMP. dCMP + H2O <=> dUMP + Ammonia (R01663, EC 3.5.4.12). Catalysed by dCMP deaminase: 114329606, 126888422.
- D-Proline <=> 1-Pyrroline-2-carboxylate. D-Proline + Oxygen <=> 1-Pyrroline-2-carboxylate + Hydrogen peroxide (R02894, EC 1.4.3.3). Catalysed by D-amino-acid oxidase: Daao2.
- L-Serine <=> L-Cysteine. L-Serine + Hydrogen sulfide <=> L-Cysteine + H2O (R00891, EC 4.2.1.22). Catalysed by cystathionine beta-synthase: 114324951, 114334177, 114336914, 114336915.
- L-Serine <=> 5,10-Methylenetetrahydromethanopterin. L-Serine + 5,6,7,8-Tetrahydromethanopterin <=> 5,10-Methylenetetrahydromethanopterin + Glycine + H2O (R09099, EC 2.1.2.1). Catalysed by glycine hydroxymethyltransferase: Shmt.
- UDP-N-acetyl-alpha-D-glucosamine <=> Chitin. UDP-N-acetyl-alpha-D-glucosamine + Chitin <=> UDP + Chitin (R02335, EC 2.4.1.16). Catalysed by chitin synthase: kkv (114327176), Chs2 (114334348).
- Chitin <=> N-Acetyl-D-glucosamine. Chitin + H2O <=> N-Acetyl-D-glucosamine + Chitin (R01206, EC 3.2.1.14). Catalysed by chitinase: Cht10 (114327407), 114333850, 114333851, 114333852, 114333853, 114334396, 114334397, 114334398, 114334399, 114334845, 114334911, 114338583, 114339190, 126882895, 126882896, 126882897, Cht5 (126883470), Cht7 (126888882), 126891732.
- Chitin <=> Chitobiose. Chitin + H2O <=> Chitobiose + Chitin (R02334, EC 3.2.1.14). Catalysed by chitinase: Cht10, 114333850, 114333851, 114333852, 114333853, 114334396, 114334397, 114334398, 114334399, 114334845, 114334911, 114338583, 114339190, 126882895, 126882896, 126882897, Cht5, Cht7, 126891732.
- Chitobiose <=> N-Acetyl-D-glucosamine. Chitobiose + H2O <=> 2 N-Acetyl-D-glucosamine (R00022, EC 3.2.1.52). Catalysed by hexosaminidase: 114329869, 114329988, Hexo1, Hexo2.
- Uroporphyrinogen I <=> Coproporphyrinogen I. Uroporphyrinogen I <=> Coproporphyrinogen I + 4 CO2 (R04972, EC 4.1.1.37). Catalysed by uroporphyrinogen decarboxylase: 126893431.
- Heme <=> Cytochrome c. Cytochrome c <=> Apocytochrome c + Heme (R02480, EC 4.4.1.17). Catalysed by cytochrome c heme-lyase: Cchl (114334375).
- Heme <=> Heme O. Heme + H2O + trans,trans-Farnesyl diphosphate <=> Heme O + Diphosphate (R07411, EC 2.5.1.141). Catalysed by heme o synthase: Cox10 (126887164).
- Heme O <=> Heme A. Heme O + H2O + 2 Acceptor <=> Heme A + 2 Reduced acceptor (R07412, EC 1.17.99.9). Catalysed by heme a synthase: 126888191.
- L-Proline <=> Hydroxyproline. L-Proline + 2-Oxoglutarate + Oxygen <=> Hydroxyproline + Succinate + CO2 (R01252, EC 1.14.11.2). Catalysed by prolyl 4-hydroxylase: PH4alphaEFB (126890041).
- Hydroxyproline <=> L-1-Pyrroline-3-hydroxy-5-carboxylate. Hydroxyproline + NAD+ <=> L-1-Pyrroline-3-hydroxy-5-carboxylate + NADH + H+ (R03291, EC 1.5.1.2). Catalysed by pyrroline-5-carboxylate reductase: 114341247, 114341626, 114341629.
- Hydroxyproline <=> L-1-Pyrroline-3-hydroxy-5-carboxylate. Hydroxyproline + NADP+ <=> L-1-Pyrroline-3-hydroxy-5-carboxylate + NADPH + H+ (R03293, EC 1.5.1.2). Catalysed by pyrroline-5-carboxylate reductase: 114341247, 114341626, 114341629.
- alpha-D-Ribose 1-phosphate <=> D-Ribose 5-phosphate (R01057, EC 5.4.2.2, 5.4.2.7). Catalysed by phosphoglucomutase: Pgm1; phosphoglucomutase / phosphopentomutase: 126883097.
- UMP <=> Uridine. UMP + H2O <=> Uridine + Orthophosphate (R00963, EC 3.1.3.5). Catalysed by 5'-nucleotidase: Nt5b; 5'-nucleotidase: 126890547.
- UMP <=> Uridine. UTP + Uridine <=> UDP + UMP (R00967). Catalysed by uridine kinase: l(2)k01209, 126884754.
- UMP <=> Uridine. GTP + Uridine <=> GDP + UMP (R00968, EC 2.7.1.48). Catalysed by uridine kinase: l(2)k01209, 126884754.
- UMP <=> Uridine. ITP + Uridine <=> IDP + UMP (R00970). Catalysed by uridine kinase: l(2)k01209, 126884754.
- UMP <=> Uridine. dGTP + Uridine <=> dGDP + UMP (R01880). Catalysed by uridine kinase: l(2)k01209, 126884754.
- UMP <=> Uridine. dTTP + Uridine <=> dTDP + UMP (R02097). Catalysed by uridine kinase: l(2)k01209, 126884754.
- UMP <=> Uridine. dCTP + Uridine <=> dCDP + UMP (R02327). Catalysed by uridine kinase: l(2)k01209, 126884754.
- UMP <=> Uridine. dUTP + Uridine <=> dUDP + UMP (R02332). Catalysed by uridine kinase: l(2)k01209, 126884754.
- Riboflavin <=> FMN. FMN + H2O <=> Riboflavin + Orthophosphate (R00548, EC 3.1.3.2). Catalysed by low molecular weight phosphotyrosine protein phosphatase: 114332556; lysosomal acid phosphatase: 114330544, 114330545, 114330546, 114331695, 114334295, 114337583, 114339718, 114342161, 114342162, 114342839, 114342851, 114342863, 114342872, 114342928, 114342938, 126878426, 126878428, 126881189, 126881395, 126885737, 126886324.
- Thiamin diphosphate <=> Thiamin triphosphate. Thiamin diphosphate + ADP <=> Thiamin triphosphate + AMP (R11319, EC 2.7.4.3). Catalysed by adenylate kinase: Ak1, 114325332, Ak2, 126886400.
- 1-Phosphatidyl-D-myo-inositol <=> Inositol 1-phosphate. 1-Phosphatidyl-D-myo-inositol + H2O <=> Inositol 1-phosphate + 1,2-Diacyl-sn-glycerol (R03332, EC 3.1.4.11). Catalysed by phosphatidylinositol phospholipase C, gamma-1: sl; phosphatidylinositol phospholipase C, beta: Plc21C, norpA; phosphatidylinositol phospholipase C, epsilon: 126884758.
- Inositol 1-phosphate <=> myo-Inositol. Inositol 1-phosphate + H2O <=> myo-Inositol + Orthophosphate (R01185, EC 3.1.3.25). Catalysed by myo-inositol-1(or 4)-monophosphatase: 114325619, 114331963.

The pathway described above: Metabolic pathways - Diabrotica virgifera virgifera (western corn rootworm)
KEGG pathway dvv01100
